One subsystem of AGORA2 Parabacteroides goldsteinii ERR2230163, a genome-scale metabolic model of Parabacteroides goldsteinii ERR2230163, version 2.01: 5 reactions and 5 genes.
Reactions are grouped by the subsystem they have in other AGORA2 strains.

- LL-2,6-Diaminoheptanedioate + 2-Oxoglutarate <-> L-glutamate + H2O + H+ + 2,3,4,5-Tetrahydrodipicolinate in the cytoplasm. L,L-diaminopimelate aminotransferase (EC 2.6.1.83), encoded by ERR2230163.contigs.RAST.CDS.1252. MetaNetX MNXR33992.
- LL-2,6-Diaminoheptanedioate <-> meso-2,6-Diaminoheptanedioate in the cytoplasm. diaminopimelate epimerase (EC 5.1.1.7), encoded by ERR2230163.contigs.RAST.CDS.1253. MetaNetX MNXR1432.
- meso-2,6-Diaminoheptanedioate + H+ -> CO2 + L-lysine in the cytoplasm. diaminopimelate decarboxylase (EC 4.1.1.20), encoded by ERR2230163.contigs.RAST.CDS.4483 or ERR2230163.contigs.RAST.CDS.4322. MetaNetX MNXR1430.
- L-lysine <-> (3S)-3,6-Diaminohexanoate in the cytoplasm. Lysine 2,3-aminomutase (EC 5.4.3.2), encoded by ERR2230163.contigs.RAST.CDS.942. MetaNetX MNXR3345.
- L-2-Amino-6-oxopimelate -> H2O + H+ + 2,3,4,5-Tetrahydrodipicolinate in the cytoplasm. L-2-Amino-6-oxopimelate conversion to 2,3,4,5-Tetrahydrodipicolinate (spontaneous), no gene assigned. MetaNetX MNXR15641.

Genes: ERR2230163.contigs.RAST.CDS.1252, ERR2230163.contigs.RAST.CDS.4483, ERR2230163.contigs.RAST.CDS.4322, ERR2230163.contigs.RAST.CDS.1253, ERR2230163.contigs.RAST.CDS.942

Subsystem: Lysine metabolism